Taurine and hypotaurine metabolism in [Eubacterium] sp. CAG:252 (metagenomic species pangenome msp_0158)
Subsystem of Gut microbiome atlas model msp_0158, a genome-scale metabolic model of [Eubacterium] sp. CAG:252 (metagenomic species pangenome msp_0158). It holds 4 reactions.
The model file names no subsystems; reactions are grouped by the subsystem or pathway that their identifiers have in BiGG, VMH, KEGG or MetaCyc, so a group may be only a fragment of its pathway.

- ADP + Acetylphosphate => ATP + Acetate + H+ in the cytosol. ATP:acetate phosphotransferase (EC 2.7.2.1, 2.7.2.15), no gene assigned.
- H+ + L-Cysteate => CO2 + Taurine in the cytosol. 3-Sulfoalanine carboxy-lyase (EC 4.1.1.15, 4.1.1.29), no gene assigned.
- H+ + Taurine + (5-L-Glutamyl)-peptide <=> 5-Glutamyl-taurine + Peptide in the cytosol. (5-Glutamyl)-peptide:amino-acid 5-glutamyltransferase (EC 2.3.2.2), no gene assigned.
- H+ + 3-Sulfinoalanine => CO2 + Hypotaurine in the cytosol. 3-Sulfino-L-alanine carboxy-lyase (EC 4.1.1.15, 4.1.1.29), no gene assigned.